# Riboflavin metabolism - Enterobacter cloacae subsp. cloacae ATCC 13047
KEGG pathway enc00740
Organism: Enterobacter cloacae subsp. cloacae ATCC 13047 (Prokaryotes > Bacteria > Enterobacteria > Enterobacter)
Projected from a reference pathway through KEGG orthologs, so not all of it need apply to this organism.
Class: Metabolism > Metabolism of cofactors and vitamins

[Riboflavin biosynthesis, plants and bacteria, GTP => riboflavin/FMN/FAD (module M00125, complete in this genome)]
(1) GTP => 2,5-Diamino-6-(5-phospho-D-ribosylamino)pyrimidin-4(3H)-one. GTP + 4 H2O <=> Formate + 2,5-Diamino-6-(5-phospho-D-ribosylamino)pyrimidin-4(3H)-one + 2 Orthophosphate (R00425, EC 3.5.4.25). Catalysed by GTP cyclohydrolase II: ECL_01744.
(2) 2,5-Diamino-6-(5-phospho-D-ribosylamino)pyrimidin-4(3H)-one => 5-Amino-6-(5'-phosphoribosylamino)uracil. 2,5-Diamino-6-(5-phospho-D-ribosylamino)pyrimidin-4(3H)-one + H2O <=> 5-Amino-6-(5'-phosphoribosylamino)uracil + Ammonia (R03459, EC 3.5.4.26). Catalysed by diaminohydroxyphosphoribosylaminopyrimidine deaminase / 5-amino-6-(5-phosphoribosylamino)uracil reductase: ECL_01172.
(3) 5-Amino-6-(5'-phosphoribosylamino)uracil => 5-Amino-6-(5'-phospho-D-ribitylamino)uracil. 5-Amino-6-(5'-phospho-D-ribitylamino)uracil + NADP+ <=> 5-Amino-6-(5'-phosphoribosylamino)uracil + NADPH + H+ (R03458, EC 1.1.1.193). Catalysed by diaminohydroxyphosphoribosylaminopyrimidine deaminase / 5-amino-6-(5-phosphoribosylamino)uracil reductase: ECL_01172.
(4) 5-Amino-6-(5'-phospho-D-ribitylamino)uracil => 5-Amino-6-(1-D-ribitylamino)uracil. 5-Amino-6-(5'-phospho-D-ribitylamino)uracil + H2O <=> 5-Amino-6-(1-D-ribitylamino)uracil + Orthophosphate (R07280, EC 3.1.3.104). Catalysed by FMN hydrolase / 5-amino-6-(5-phospho-D-ribitylamino)uracil phosphatase: ECL_02874; FMN hydrolase / 5-amino-6-(5-phospho-D-ribitylamino)uracil phosphatase: ECL_04979.
(5) New starting compound: D-Ribulose 5-phosphate => L-3,4-Dihydroxybutan-2-one 4-phosphate. D-Ribulose 5-phosphate <=> L-3,4-Dihydroxybutan-2-one 4-phosphate + Formate (R07281, EC 4.1.99.12). Catalysed by 3,4-dihydroxy 2-butanone 4-phosphate synthase: ECL_04376.
(6) 5-Amino-6-(1-D-ribitylamino)uracil + L-3,4-Dihydroxybutan-2-one 4-phosphate => 6,7-Dimethyl-8-(D-ribityl)lumazine. 5-Amino-6-(1-D-ribitylamino)uracil + L-3,4-Dihydroxybutan-2-one 4-phosphate <=> 6,7-Dimethyl-8-(D-ribityl)lumazine + 2 H2O + Orthophosphate (R04457, EC 2.5.1.78). Catalysed by 6,7-dimethyl-8-ribityllumazine synthase: ECL_01173.
(7) 6,7-Dimethyl-8-(D-ribityl)lumazine => Riboflavin. 2 6,7-Dimethyl-8-(D-ribityl)lumazine <=> Riboflavin + 5-Amino-6-(1-D-ribitylamino)uracil (R00066, EC 2.5.1.9). Catalysed by riboflavin synthase: ECL_02345.
(8) Riboflavin => FMN. ATP + Riboflavin <=> ADP + FMN (R00549, EC 2.7.1.26). Catalysed by riboflavin kinase / FMN adenylyltransferase: ECL_00833.
(9) FMN => FAD. ATP + FMN <=> Diphosphate + FAD (R00161, EC 2.7.7.2). Catalysed by riboflavin kinase / FMN adenylyltransferase: ECL_00833.

[Further reactions]
* FMN => Riboflavin. FMN + H2O <=> Riboflavin + Orthophosphate (R00548, EC 3.1.3.102, 3.1.3.2). Catalysed by acid phosphatase (class B): ECL_00313; FMN hydrolase / 5-amino-6-(5-phospho-D-ribitylamino)uracil phosphatase: ECL_02874; FMN hydrolase / 5-amino-6-(5-phospho-D-ribitylamino)uracil phosphatase: ECL_04979.
* Riboflavin => Reduced riboflavin. Reduced riboflavin + NADP+ <=> Riboflavin + NADPH + H+ (R05707, EC 1.5.1.41). Catalysed by NAD(P)H-flavin reductase: ECL_04953.
* FMN => Reduced FMN. Reduced FMN + NAD+ <=> FMN + NADH + H+ (R05705, EC 1.5.1.36, 1.5.1.41). Catalysed by flavin reductase (NADH): hpaC (ECL_00749); NAD(P)H-flavin reductase: ECL_04953.
* Dimethylallyl phosphate + Reduced FMN => Prenylated FMNH2. Dimethylallyl phosphate + Reduced FMN <=> Prenylated FMNH2 + Orthophosphate (R11225, EC 2.5.1.129). Catalysed by flavin prenyltransferase: ECL_03660, ECL_04083.
* FMN => Reduced FMN. Reduced FMN + NADP+ <=> FMN + NADPH + H+ (R05706, EC 1.5.1.38). Catalysed by FMN reductase: ECL_02702.
* Riboflavin => Reduced riboflavin. Reduced riboflavin + NAD+ <=> Riboflavin + NADH + H+ (R09750, EC 1.5.1.36, 1.5.1.41). Catalysed by flavin reductase (NADH): hpaC; NAD(P)H-flavin reductase: ECL_04953.
* FAD => FADH2. FADH2 + NAD+ <=> FAD + NADH + H+ (R09748, EC 1.5.1.36). Catalysed by flavin reductase (NADH): hpaC.
* Dimethylallyl diphosphate => Dimethylallyl phosphate. Dimethylallyl diphosphate + H2O <=> Dimethylallyl phosphate + Orthophosphate (R12896, EC 3.6.1.-). Catalysed by ADP-ribose diphosphatase: ECL_04362; phosphatase NudJ: ECL_02500.
* Prenol => Dimethylallyl phosphate. Prenol + ATP <=> Dimethylallyl phosphate + ADP (R12897, EC 2.7.1.-). Catalysed by hydroxyethylthiazole kinase: ECL_03416.

[Modules complete in this genome]
* Riboflavin biosynthesis, plants and bacteria, GTP => riboflavin/FMN/FAD (M00125)
